Ubiquinone and other terpenoid-quinone biosynthesis in Neisseria meningitidis FAM18
Subsystem of 272831.7 (emmamglass/PATHGENN), a genome-scale metabolic model of Neisseria meningitidis FAM18. It holds 18 reactions and 17 genes.
The model file names no subsystems; reactions are grouped by the subsystem or pathway that their identifiers have in BiGG, VMH, KEGG or MetaCyc, so a group may be only a fragment of its pathway.
Gene identifiers with a prefix, such as nmc:NMC0687, appear to be sequence matches in KEGG and can belong to other species.

reaction | equation | compartment | EC | gene rule | PMID
chorismate pyruvate-lyase (4-hydroxybenzoate-forming) | Chorismate → Pyruvate + 4-Hydroxybenzoate | cytosol | 4.1.3.40 | nmc:NMC0687 | -
All-Trans-Octaprenyl-Diphosphate:4-Hydroxybenzoate 3-Octaprenyltransferase | 4-Hydroxybenzoate + Farnesylfarnesylgeraniol → 3-Octaprenyl-4-hydroxybenzoate + PPi + H+ | cytosol | 2.5.1.-, 2.5.1.39 | nmc:NMC0688 | -
Polyisopentenylpyrolinate:4-hydroxybenzoate nonaprenyltransferase | Polyprenyl diphosphate + 4-Hydroxybenzoate ⇌ PPi + H+ + 4-Hydroxy-3-polyprenylbenzoate | cytosol | 2.5.1.-, 2.5.1.39 | nmc:NMC0688 | -
4-hydroxy-3-polyprenylbenzoate carboxy-lyase | CO2 + 2-Polyprenylphenol ⇌ 4-Hydroxy-3-polyprenylbenzoate + H+ | cytosol | 4.1.1.- | nmc:NMC1611 or nmd:NMBG2136_1834 | -
rxn03394 | O2 + 2-Octaprenylphenol + NADPH + H+ → 2-Octaprenyl-6-hydroxyphenol + H2O + NADP | cytosol | 1.14.13.- | nmc:NMC1849 | -
S-Adenosyl-L-Methionine:3-(All-Trans-Octaprenyl)Benzene-1,2-Diol 2-O-Methyltransferase | S-Adenosyl-L-methionine + 2-Octaprenyl-6-hydroxyphenol ⇌ 2-Octaprenyl-6-methoxyphenol + S-Adenosyl-homocysteine + H+ | cytosol | 2.1.1.222 | nme:NMB2030 | -
R08774 | 2-Polyprenyl-6-methoxy-1,4-benzoquinone + S-Adenosyl-L-methionine ⇌ 2-Polyprenyl-3-methyl-6-methoxy-1,4-benzoquinone + S-Adenosyl-homocysteine + H+ | cytosol | 2.1.1.201 | asol:BEN76_14990 or nmh:NMBH4476_1439 | -
S-Adenosyl-L-Methione:Demethylmenaquinone Methyltransferase | 2dmmq7 + S-Adenosyl-L-methionine ⇌ S-Adenosyl-homocysteine + H+ + mql7 | cytosol | 2.1.1.163 | asol:BEN76_14990 or nmh:NMBH4476_1439 | -
S-adenosyl-L-methione:demethylmenaquinol methyltransferase | Demethylmenaquinol + S-Adenosyl-L-methionine ⇌ S-Adenosyl-homocysteine + H+ + Menaquinol | cytosol | 2.1.1.163 | asol:BEN76_14990 or nmh:NMBH4476_1439 | -
R05614 | 2-Octaprenyl-3-methyl-5-hydroxy-6-methoxy-1,4-benzoquinone + S-Adenosyl-L-methionine ⇌ Ubiquinone-8 + S-Adenosyl-homocysteine + 3 H+ | cytosol | 2.1.1.64 | nme:NMB2030 | -
S-Adenosyl-L-Methionine:3-Polyprenylcatechol 1-O-Methyltransferase; | S-Adenosyl-L-methionine + 3-Polyprenylcatechol ⇌ 2-Polyprenyl-6-methoxyphenol + S-Adenosyl-homocysteine + H+ | cytosol | 2.1.1.-, 2.1.1.222 | nme:NMB2030 | -
R08781 | 2-Polyprenyl-3-methyl-5-hydroxy-6-methoxy-1,4-benzoquinone + S-Adenosyl-L-methionine ⇌ Q + S-Adenosyl-homocysteine | cytosol | 2.1.1.114, 2.1.1.64 | nme:NMB2030 | -
Nadh:Menaquinone Oxidoreductase | mql7 + NADH + H+ ⇌ Menaquinol + NAD | cytosol | 1.6.5.2 | esj:SJ05684_b55300 or dat:HRM2_16600 or meth:MBMB1_1731 or nfl:COO91_09406 | -
2-polyprenylphenol,NADPH:oxygen oxidoreductase (6-hydroxylating) | 2-Polyprenylphenol + NADPH + O2 + H+ ⇌ 3-Polyprenylcatechol + H2O + NADP | cytosol | - | nmc:NMC1849 | -
Menf | Chorismate ⇌ Isochorismate | cytosol | 5.4.4.2, 5.4.99.6 | obt:OPIT5_19020 | -
rxn03397_c | 2-Octaprenyl-6-methoxy-1,4-benzoquinone + S-Adenosyl-L-methionine → 2-Octaprenyl-3-methyl-6-methoxy-1,4-benzoquinone + S-Adenosyl-homocysteine + H+ | cytosol | 2.1.1.201 | asol:BEN76_14990 or nmh:NMBH4476_1439 | -
rxn04674 | Demethylphylloquinone + S-Adenosyl-L-methionine → Vitamin K1 + S-Adenosyl-homocysteine + H+ | cytosol | 2.1.1.163 | asol:BEN76_14990 or nmh:NMBH4476_1439 | -
Tyrosine Transaminase | L-Tyrosine + 2-Oxoglutarate ⇌ p-hydroxyphenylpyruvate + L-Glutamate | cytosol | 2.6.1.1, 2.6.1.5, 2.6.1.57 | pmut:DPM13_18890 or nmd:NMBG2136_1554 or nmp:NMBB_1812 or nmc:NMC0479 | -